One subsystem of EMBL GEMs Staphylococcus lentus F1142, a genome-scale metabolic model of Staphylococcus lentus F1142: 3 reactions and 3 genes.
The model file names no subsystems; reactions are grouped by the subsystem or pathway that their identifiers have in BiGG, VMH, KEGG or MetaCyc, so a group may be only a fragment of its pathway.

1. Acyl CoA dehydrogenase  2 methylbutnoyl CoA, EC 1.3.99.2
   O2 + 2 2-Methylbutanoyl-CoA → 2 H2O + 2 Trans-2-Methylbut-2-enoyl-CoA  (cytosol)
   Genes: WP_017000932.1

2. 3 hydroxyacyl CoA dehydrogenase
   NAD+ + 3-Hydroxy-2-methylpropanoate → H+ + NADH + S Methylmalonate semialdehyde  (cytosol)

3. B-ketoacyl synthetase (n-C14:0), EC 2.3.1.41
   Acetyl-CoA + 17 H+ + 6 Malonyl-CoA + 12 NADPH → 6 CO2 + 7 CoA + 5 H2O + 12 NADP+ + Tetradecanoate (n-C14:0)  (cytosol)
   Genes: WP_016999322.1 and WP_016999323.1

Genes: WP_017000932.1, WP_016999322.1, WP_016999323.1

Subsystem: Lipids